pseudo reaction in an organism or community that the file does not name
Subsystem of Model Exported from COBRA Toolbox (emilpaulitz/PCM), a genome-scale metabolic model of an organism or community that the file does not name. It holds 15 reactions.

- 0.1305 beta-Carotene + [PR010401] Chlorophyll_a + 0.3212 [PR010401] Chlorophyll_b + 0.0112 Zeaxanthin + 0.0112 Antheraxanthin + 0.1497 Lutein + 0.0596 neoxanthin + 0.0112 Violaxanthin + 0.1 epsilon-Carotene + 0.1 7,8-Dihydro-beta-carotene + 0.1 (3Z)-Phytochromobilin → Pigments in the chloroplast. PigmentPool (biomass), no gene assigned.
- 5 H2O, water + 10 Adenosine 5-triphosphate + NAD+ + 6 NADPH + 2.5 O2, oxygen + Glucose + 5 H+, proton + Pigments + Proteins + Lipid + Starch, X+5 glucose units + Secondary metabolites and precursors prod. in chloroplast + Nucleotides lump metabolite → 5 NADP+ + 10 Adenosine 5-diphosphate + 10 Orthophosphate in the chloroplast. BiomassRxn (biomass), no gene assigned.
- 0.252 L-Glutamyl-tRNA(Glu) + 0.301 L-Alanyl-tRNA + 0.262 L-Arginyl-tRNA(Arg) + 0.073 L-Cysteinyl-tRNA(Cys) + 0.267 Glycyl-tRNA(Gly) + 0.341 L-Seryl-tRNA(Ser) + 0.225 L-Lysyl-tRNA + 0.094 L-Methionyl-tRNA + 0.162 L-Asparaginyl-tRNA(Asn) + 0.194 L-Isoleucyl-tRNA(Ile) + 0.257 L-Valyl-tRNA(Val) + 0.209 L-Aspartyl-tRNA(Asp) + 0.105 L-Tyrosyl-tRNA(Tyr) + 0.502 L-Tryptophanyl-tRNA(Trp) + 0.122 L-Prolyl-tRNA(Pro) + 0.147 Glutaminyl-tRNA + 0.094 L-Histidyl-tRNA(His) + 0.377 L-Leucyl-tRNA + 0.156 L-Phenylalanyl-tRNA(Phe) + 0.192 L-Threonyl-tRNA(Thr) → 0.252 tRNA(Glu) + Proteins + 0.301 tRNA(Ala) + 0.262 tRNA(Arg) + 0.073 tRNA(Cys) + 0.267 tRNA(Gly) + 0.341 tRNA(Ser) + 0.225 tRNA(Lys) + 0.094 tRNA(Met) + 0.162 tRNA(Asn) + 0.194 tRNA(Ile) + 0.257 tRNA(Val) + 0.209 tRNA(Asp) + 0.105 tRNA(Tyr) + 0.502 tRNA(Trp) + 0.122 tRNA(Pro) + 0.147 tRNA(Gln) + 0.094 tRNA(His) + 0.377 tRNA(Leu) + 0.156 tRNA(Phe) + 0.192 tRNA(Thr) in the chloroplast. ProteinPool (biomass), no gene assigned.
- Magnesium_cation [cytosol] ⇌ Magnesium_cation [chloroplast]. Magnesium Exchange, no gene assigned.
- Glucose → alpha-D-Glucose in the chloroplast. Convert general glucose to alpha-glucose, no gene assigned.
- Glucose → beta-D-Glucose in the chloroplast. Convert general glucose to beta-glucose, no gene assigned.
- H2O, water + Adenosine 5-triphosphate → Diphosphate, Pyrophosphate + Adenosine 5-monophosphate + H+, proton in the chloroplast. ATP pyrophosphohydrolase (EC 3.1.4.1, 3.6.1.8, 3.6.1.9), no gene assigned.
- NAD+ + NADPH ⇌ NADH + NADP+ in the chloroplast. NADPH:NAD+ oxidoreductase (EC 1.6.1.1, 1.6.1.2, 1.6.1.3), no gene assigned.
- 0.31 dATP + 0.18 dGTP + 0.16 dTTP + 0.19 dCTP + 0.16 dUTP ⇌ Nucleotides lump metabolite in the chloroplast. nucelotidePool (biomass), no gene assigned.
- Pyridoxamine phosphate + Pyridoxal phosphate + Pyridoxine phosphate + Pyridoxine + Pyridoxal + Pyridoxamine ⇌ B6 vitamers in the chloroplast. Pool for B6 vitamers, no gene assigned.
- 0.1 Glutathione [chloroplast] + 0.1 5,6,7,8-Tetrahydrofolate [chloroplast] + 0.1 Geranyl_diphosphate [chloroplast] + 0.1 Geranylgeranyl_diphosphate [chloroplast] + 0.1 Tetrahydropteroyltri-L-glutamate [chloroplast] + 0.1 Plastoquinone-9 [chloroplast] + 0.1 Xanthoxin [cytosol] + 0.1 4-Aminobenzoate; p-ABA [cytosol] + 0.1 trans-Zeatin riboside [cytosol] + 0.1 FMN; Riboflavin-5-phosphate [chloroplast] + 0.1 FAD; Flavin adenine dinucleotide [chloroplast] + 0.1 Riboflavin [cytosol] + 0.1 Thiamin monophosphate [chloroplast] + 0.1 S-Sulfo-L-cysteine [chloroplast] + 0.1 Phylloquinone [chloroplast] + 0.1 Isoprene [chloroplast] + 0.1 Isochorismate [cytosol] + 0.1 Strigol [cytosol] + 0.1 ent-Kaurene [cytosol] + 0.1 alpha-Tocopherol [cytosol] + B6 vitamers [chloroplast] + 0.1 Melatonin precursor export pseudo metabolite [chloroplast] ⇌ Secondary metabolites and precursors prod. in chloroplast [chloroplast]. precursorPool (biomass), no gene assigned.
Boundary reactions, chloroplast, leaves the system: H+, proton; H2O, water; (2E,4E,6E)-7-Hydroxy-4-methylhepta-2,4,6-trienal; beta-Ionone.